Path2Models BMID000000142354: Valine, leucine and isoleucine biosynthesis
Organism: Bacillus thuringiensis Bt407
24 reactions and 17 genes.
The model assigns no subsystems; reactions are grouped by the KEGG pathway of their KEGG reaction, so a group may be only a fragment of its pathway. Arrows are two-way because the pipeline did not curate directions.

1. R03898, EC 4.2.1.35
   H2O + citraconate(2-) <-> D-erythro-3-methylmalate(2-)  (intracellular)
   Genes: BTB_c14440 or BTB_c14450

2. (2R,3S)-3-methylmalate:NAD+ oxidoreductase, EC 1.1.1.85, 1.1.1.n5
   NADH(2-) + CO(2) + 2-oxobutanoate <-> D-erythro-3-methylmalate(2-) + NAD(+)  (intracellular)
   Genes: BTB_c14430

3. L-leucine:NAD+ oxidoreductase (deaminating), EC 1.4.1.9
   H(+) + NADH(2-) + NH4(+) + 4-methyl-2-oxopentanoate <-> L-leucine zwitterion + H2O + NAD(+)  (intracellular)
   Genes: BTB_c43060 or BTB_c14380 or BTB_c18270

4. L-Leucine:2-oxoglutarate aminotransferase, EC 2.6.1.42, 2.6.1.6, 2.6.1.67
   4-methyl-2-oxopentanoate + L-glutamate <-> L-leucine zwitterion + 2-oxoglutarate  (intracellular)
   Genes: BTB_c14380 or BTB_c18270 or BTB_c43060

5. L-Valine:2-oxoglutarate aminotransferase, EC 2.6.1.42, 2.6.1.6
   3-methyl-2-oxobutanoate + L-glutamate <-> L-valine zwitterion + 2-oxoglutarate  (intracellular)
   Genes: BTB_c14380 or BTB_c18270 or BTB_c43060

6. L-Isoleucine:2-oxoglutarate aminotransferase, EC 2.6.1.42, 2.6.1.67
   2-oxoglutarate + L-isoleucine zwitterion <-> (S)-3-methyl-2-oxovalerate + L-glutamate  (intracellular)
   Genes: BTB_c14380 or BTB_c18270 or BTB_c43060

7. (R)-2,3-Dihydroxy-3-methylpentanoate hydro-lyase, EC 4.2.1.9
   H2O + (S)-3-methyl-2-oxovalerate <-> (2R,3R)-2,3-dihydroxy-3-methylpentanoate  (intracellular)
   Genes: BTB_c18310

8. (R)-2,3-Dihydroxy-3-methylpentanoate:NADP+ oxidoreductase (isomerizing), EC 1.1.1.86
   H(+) + (R)-3-hydroxy-3-methyl-2-oxopentanoate + NADPH <-> (2R,3R)-2,3-dihydroxy-3-methylpentanoate + NADP(+)  (intracellular)
   Genes: BTB_c14410 or BTB_c18300

9. (R)-2,3-Dihydroxy-3-methylbutanoate:NADP+ oxidoreductase (isomerizing), EC 1.1.1.86
   H(+) + 3-hydroxy-3-methyl-2-oxobutanoate + NADPH <-> NADP(+) + 2,3-dihydroxy-3-methylbutanoate  (intracellular)
   Genes: BTB_c14410 or BTB_c18300

10. 2,3-Dihydroxy-3-methylbutanoate hydro-lyase, EC 4.2.1.9
   2,3-dihydroxy-3-methylbutanoate <-> H2O + 3-methyl-2-oxobutanoate  (intracellular)
   Genes: BTB_c18310

11. acetyl-CoA:3-methyl-2-oxobutanoate C-acetyltransferase (thioester-hydrolysing, carboxymethyl-forming), EC 2.3.3.13, 4.1.3.12
   H2O + acetyl-CoA(4-) + 3-methyl-2-oxobutanoate <-> H(+) + CoA + (2S)-2-isopropylmalate(2-)  (intracellular)
   Genes: BTB_c14420

12. 2-Isopropylmalate hydro-lyase, EC 4.2.1.33
   (2S)-2-isopropylmalate(2-) <-> 2-isopropylmaleate(2-) + H2O  (intracellular)
   Genes: BTB_c14440 or BTB_c14450

13. 3-Isopropylmalate hydro-lyase, EC 4.2.1.33
   (2R,3S)-3-isopropylmalate(2-) <-> 2-isopropylmaleate(2-) + H2O  (intracellular)
   Genes: BTB_c14440 or BTB_c14450

14. L-Valine:NAD+ oxidoreductase(deaminating), EC 1.4.1.23, 1.4.1.9
   H(+) + NADH(2-) + NH4(+) + 3-methyl-2-oxobutanoate <-> L-valine zwitterion + H2O + NAD(+)  (intracellular)
   Genes: BTB_c43060 or BTB_c14380 or BTB_c18270

15. 3-Isopropylmalate:NAD+ oxidoreductase, EC 1.1.1.85
   H(+) + NADH(2-) + (2S)-2-isopropyl-3-oxosuccinate(2-) <-> NAD(+) + (2R,3S)-3-isopropylmalate(2-)  (intracellular)
   Genes: BTB_c14430

16. L-Isoleucine:NAD+ oxidoreductase(deaminating), EC 1.4.1.9
   H2O + L-isoleucine zwitterion + NAD(+) <-> H(+) + NADH(2-) + NH4(+) + (S)-3-methyl-2-oxovalerate  (intracellular)
   Genes: BTB_c43060 or BTB_c14380 or BTB_c18270

17. L-threonine ammonia-lyase (2-oxobutanoate-forming), EC 4.3.1.19
   NH4(+) + 2-oxobutanoate <-> L-threonine zwitterion  (intracellular)
   Genes: BTB_c18320 or BTB_c24980

18. L-Valine:pyruvate aminotransferase, EC 2.6.1.66
   3-methyl-2-oxobutanoate + L-alanine zwitterion <-> L-valine zwitterion + pyruvate  (intracellular)
   Genes: BTB_c14380 or BTB_c18270 or BTB_c43060

19. pyruvate:2-oxobutanoate acetaldehydetransferase (decarboxylating), EC 2.2.1.6, 4.1.3.18
   H(+) + 2-oxobutanoate + pyruvate <-> (S)-2-hydroxy-2-ethyl-3-oxobutanoate + CO(2)  (intracellular)
   Genes: BTB_c09510 or BTB_c14390 or BTB_c14400 or BTB_c18280 or BTB_c18290

20. (S)-2-Aceto-2-hydroxybutanoate:NADP+ oxidoreductase (isomerizing), EC 1.1.1.86, 5.4.99.3
   (S)-2-hydroxy-2-ethyl-3-oxobutanoate <-> (R)-3-hydroxy-3-methyl-2-oxopentanoate  (intracellular)
   Genes: BTB_c14410 or BTB_c18300

21. pyruvate:pyruvate acetaldehydetransferase (decarboxylating), EC 2.2.1.6, 4.1.3.18
   H(+) + 2 pyruvate <-> CO(2) + 2-acetyllactate  (intracellular)
   Genes: BTB_c09510 or BTB_c14390 or BTB_c14400 or BTB_c18280 or BTB_c18290

22. 2-Acetolactate methylmutase, EC 1.1.1.86, 5.4.99.3
   3-hydroxy-3-methyl-2-oxobutanoate <-> 2-acetyllactate  (intracellular)
   Genes: BTB_c14410 or BTB_c18300

23. R01652, EC 1.1.1.85
   H(+) + (2S)-2-isopropyl-3-oxosuccinate(2-) <-> CO(2) + 4-methyl-2-oxopentanoate  (intracellular)
   Genes: BTB_c14430

24. (R)-2-Methylmalate hydro-lyase, EC 4.2.1.35
   H2O + citraconate(2-) <-> D-citramalate(2-)  (intracellular)
   Genes: BTB_c14440 or BTB_c14450

Genes: BTB_c18320, BTB_c24980, BTB_c43060, BTB_c14380, BTB_c18270, BTB_c14440, BTB_c14450, BTB_c14430, BTB_c14410, BTB_c18300, BTB_c14420, BTB_c18310, BTB_c09510, BTB_c14390, BTB_c14400, BTB_c18280, BTB_c18290